# Cysteine and methionine metabolism - Pseudomonas sp. MT-1
KEGG pathway psmt00270
Organism: Pseudomonas sp. MT-1 (Prokaryotes > Bacteria > other Gammaproteobacteria > Pseudomonas)
The steps and any description are KEGG's general ones. This genome's genes are matched to them by orthology.
Class: Metabolism > Amino acid metabolism

Methionine salvage pathway (module M00034, complete in this genome):
Step 1: L-Methionine => S-Adenosyl-L-methionine. Orthophosphate + Diphosphate + S-Adenosyl-L-methionine <=> ATP + L-Methionine + H2O (R00177, EC 2.5.1.6). Catalysed by S-adenosylmethionine synthetase: MT1_0791.
Step 2: S-Adenosyl-L-methionine => S-Adenosylmethioninamine. S-Adenosyl-L-methionine + H+ <=> S-Adenosylmethioninamine + CO2 (R00178, EC 4.1.1.50). Catalysed by S-adenosylmethionine decarboxylase: MT1_4158.
Step 3: S-Adenosylmethioninamine => 5'-Methylthioadenosine. S-Adenosylmethioninamine + Putrescine <=> 5'-Methylthioadenosine + Spermidine (R01920, EC 2.5.1.16). Catalysed by spermidine synthase: MT1_2672.
Step 4: 5'-Methylthioadenosine => 5-Methylthio-D-ribose. Reaction R01401. No gene is listed for this step.
Step 5: 5-Methylthio-D-ribose => S-Methyl-5-thio-D-ribose 1-phosphate. Reaction R04143. No gene is listed for this step.
Alternative to steps 4-5: 5'-Methylthioadenosine => S-Methyl-5-thio-D-ribose 1-phosphate. 5'-Methylthioadenosine + Orthophosphate <=> Adenine + S-Methyl-5-thio-D-ribose 1-phosphate (R01402, EC 2.4.2.28). Catalysed by purine-nucleoside/S-methyl-5'-thioadenosine phosphorylase / adenosine deaminase: MT1_1131.
Step 6: S-Methyl-5-thio-D-ribose 1-phosphate <=> S-Methyl-5-thio-D-ribulose 1-phosphate (R04420, EC 5.3.1.23). Catalysed by methylthioribose-1-phosphate isomerase: MT1_2699.
Step 7: S-Methyl-5-thio-D-ribulose 1-phosphate => 2,3-Diketo-5-methylthiopentyl-1-phosphate. S-Methyl-5-thio-D-ribulose 1-phosphate <=> 2,3-Diketo-5-methylthiopentyl-1-phosphate + H2O (R07392, EC 4.2.1.109). Catalysed by methylthioribulose-1-phosphate dehydratase: MT1_2679.
Step 8: 2,3-Diketo-5-methylthiopentyl-1-phosphate => 2-Hydroxy-3-keto-5-methylthiopentenyl-1-phosphate. Reaction R07393. No gene is listed for this step.
Step 9: 2-Hydroxy-3-keto-5-methylthiopentenyl-1-phosphate => 1,2-Dihydroxy-5-(methylthio)pent-1-en-3-one. Reaction R07394. No gene is listed for this step.
Alternative to steps 8-9: 2,3-Diketo-5-methylthiopentyl-1-phosphate => 1,2-Dihydroxy-5-(methylthio)pent-1-en-3-one. 2,3-Diketo-5-methylthiopentyl-1-phosphate + H2O <=> 1,2-Dihydroxy-5-(methylthio)pent-1-en-3-one + Orthophosphate (R07395, EC 3.1.3.77). Catalysed by enolase-phosphatase E1: MT1_2677.
Step 10: 1,2-Dihydroxy-5-(methylthio)pent-1-en-3-one => 4-Methylthio-2-oxobutanoic acid. 1,2-Dihydroxy-5-(methylthio)pent-1-en-3-one + Oxygen <=> 4-Methylthio-2-oxobutanoic acid + Formate (R07364, EC 1.13.11.54). Catalysed by 1,2-dihydroxy-3-keto-5-methylthiopentene dioxygenase: MT1_2678.
Step 11: 4-Methylthio-2-oxobutanoic acid => L-Methionine. 4-Methylthio-2-oxobutanoic acid + L-Glutamate <=> L-Methionine + 2-Oxoglutarate (R07396, EC 2.6.1.57). Catalysed by aromatic-amino-acid transaminase: MT1_3104.

Cysteine biosynthesis, serine => cysteine (module M00021, complete in this genome):
Step 1: L-Serine <=> O-Acetyl-L-serine. L-Serine + Acetyl-CoA <=> O-Acetyl-L-serine + CoA (R00586, EC 2.3.1.30). Catalysed by serine O-acetyltransferase: MT1_1558.
Step 2: O-Acetyl-L-serine + Hydrogen sulfide => L-Cysteine. O-Acetyl-L-serine + Hydrogen sulfide <=> L-Cysteine + Acetate (R00897, EC 2.5.1.47). Catalysed by cysteine synthase: MT1_2806.

Methionine biosynthesis, aspartate => homoserine => methionine (module M00017, partly present):
Step 1: L-Aspartate => 4-Phospho-L-aspartate. ATP + L-Aspartate <=> ADP + 4-Phospho-L-aspartate (R00480, EC 2.7.2.4). Catalysed by aspartate kinase: MT1_0078, MT1_1891.
Step 2: 4-Phospho-L-aspartate => L-Aspartate 4-semialdehyde. L-Aspartate 4-semialdehyde + Orthophosphate + NADP+ <=> 4-Phospho-L-aspartate + NADPH + H+ (R02291, EC 1.2.1.11). Catalysed by aspartate-semialdehyde dehydrogenase: MT1_1932.
Step 3: L-Aspartate 4-semialdehyde <=> L-Homoserine. L-Homoserine + NAD+ <=> L-Aspartate 4-semialdehyde + NADH + H+ (R01773, EC 1.1.1.3). Catalysed by homoserine dehydrogenase: MT1_3547. Alternatively: L-Homoserine + NADP+ <=> L-Aspartate 4-semialdehyde + NADPH + H+ (R01775, EC 1.1.1.3). Catalysed by homoserine dehydrogenase: MT1_3547.
Step 4: L-Homoserine <=> O-Succinyl-L-homoserine. Succinyl-CoA + L-Homoserine <=> CoA + O-Succinyl-L-homoserine (R01777, EC 2.3.1.46). Catalysed by homoserine O-acetyltransferase/O-succinyltransferase: MT1_0748, MT1_2293.
Step 5: O-Succinyl-L-homoserine => L-Cystathionine. Reaction R03260. No gene is listed for this step.
Step 6: From the product of step 3: L-Homoserine => O-Phospho-L-homoserine. Reaction R01771. No gene is listed for this step.
Step 7: O-Phospho-L-homoserine => L-Cystathionine. Reaction R13363. No gene is listed for this step.
Step 8: L-Cystathionine => L-Homocysteine. Reaction R01286. No gene is listed for this step.
Step 9: L-Homocysteine => L-Methionine. 5-Methyltetrahydrofolate + L-Homocysteine <=> Tetrahydrofolate + L-Methionine (R00946, EC 2.1.1.13). Catalysed by 5-methyltetrahydrofolate--homocysteine methyltransferase: MT1_2548. Alternatively: 5-Methyltetrahydropteroyltri-L-glutamate + L-Homocysteine <=> Tetrahydropteroyltri-L-glutamate + L-Methionine (R04405, EC 2.1.1.14). Catalysed by 5-methyltetrahydropteroyltriglutamate--homocysteine methyltransferase: MT1_1529.

Further reactions:
S-Adenosyl-L-homocysteine => L-Homocysteine. S-Adenosyl-L-homocysteine + H2O <=> Adenosine + L-Homocysteine (R00192, EC 3.13.2.1). Catalysed by adenosylhomocysteinase: MT1_0782.
Methanethiol => L-Methionine. O-Acetyl-L-homoserine + Methanethiol <=> L-Methionine + Acetate (R00651, EC 2.5.1.49). Catalysed by O-acetylhomoserine (thiol)-lyase: MT1_4199.
5'-Methylthioadenosine => 5'-S-Methyl-5'-thioinosine. 5'-Methylthioadenosine + H2O <=> 5'-S-Methyl-5'-thioinosine + Ammonia (R09660, EC 3.5.4.31). Catalysed by 5-methylthioadenosine/S-adenosylhomocysteine deaminase: MT1_2745.
5'-S-Methyl-5'-thioinosine => S-Methyl-5-thio-D-ribose 1-phosphate. 5'-S-Methyl-5'-thioinosine + Orthophosphate <=> Hypoxanthine + S-Methyl-5-thio-D-ribose 1-phosphate (R09668, EC 2.4.2.44). Catalysed by 5'-methylthioinosine phosphorylase: MT1_2938.
1,2-Dihydroxy-5-(methylthio)pent-1-en-3-one => 3-(Methylthio)propanoate. 1,2-Dihydroxy-5-(methylthio)pent-1-en-3-one + Oxygen <=> 3-(Methylthio)propanoate + Formate + CO (R07363, EC 1.13.11.53). Catalysed by 1,2-dihydroxy-3-keto-5-methylthiopentene dioxygenase: MT1_2678.
S-Inosyl-L-homocysteine => S-Adenosyl-L-homocysteine. S-Adenosyl-L-homocysteine + H2O <=> S-Inosyl-L-homocysteine + Ammonia (R00193, EC 3.5.4.28). Catalysed by 5-methylthioadenosine/S-adenosylhomocysteine deaminase: MT1_2745.
L-Homoserine => O-Acetyl-L-homoserine. Acetyl-CoA + L-Homoserine <=> CoA + O-Acetyl-L-homoserine (R01776, EC 2.3.1.31). Catalysed by homoserine O-acetyltransferase/O-succinyltransferase: MT1_0748, MT1_2293.
O-Acetyl-L-homoserine => L-Homocysteine. O-Acetyl-L-homoserine + Hydrogen sulfide <=> L-Homocysteine + Acetate (R01287, EC 2.5.1.49). Catalysed by O-acetylhomoserine (thiol)-lyase: MT1_4199.
O-Acetyl-L-homoserine => L-Homocysteine. O-Acetyl-L-homoserine + Thiosulfate + Thioredoxin + H+ <=> L-Homocysteine + Sulfite + Thioredoxin disulfide + Acetate (R02026). Catalysed by O-acetylhomoserine (thiol)-lyase: MT1_4199.
2-Oxobutanoate <=> (S)-2-Aminobutanoate. (S)-2-Aminobutanoate + 2-Oxoglutarate <=> 2-Oxobutanoate + L-Glutamate (R10991, EC 2.6.1.42). Catalysed by branched-chain amino acid aminotransferase: MT1_0886.
(S)-2-Aminobutanoate => gamma-L-Glutamyl-L-2-aminobutyrate. ATP + L-Glutamate + (S)-2-Aminobutanoate <=> ADP + Orthophosphate + gamma-L-Glutamyl-L-2-aminobutyrate (R10993, EC 6.3.2.2). Catalysed by glutamate---cysteine ligase: MT1_0537.
O-Succinyl-L-homoserine => L-Homocysteine. O-Succinyl-L-homoserine + Hydrogen sulfide <=> L-Homocysteine + Succinate (R01288, EC 2.5.1.-). Catalysed by O-succinylhomoserine sulfhydrylase: MT1_1941.
3-Sulfino-L-alanine => 3-Sulfinylpyruvate. 3-Sulfino-L-alanine + 2-Oxoglutarate <=> 3-Sulfinylpyruvate + L-Glutamate (R02619, EC 2.6.1.1). Catalysed by aspartate aminotransferase: MT1_3938.
Mercaptopyruvate => Pyruvate. Mercaptopyruvate + Thioredoxin <=> Hydrogen sulfide + Pyruvate + Thioredoxin disulfide (R03105, EC 2.8.1.2). Catalysed by thiosulfate/3-mercaptopyruvate sulfurtransferase: MT1_0929, MT1_1883.
L-Cysteine <=> Mercaptopyruvate. L-Cysteine + 2-Oxoglutarate <=> Mercaptopyruvate + Glutamate (R00896, EC 2.6.1.1). Catalysed by aspartate aminotransferase: MT1_3938.
L-Cysteate <=> 3-Sulfopyruvate. L-Cysteate + 2-Oxoglutarate <=> 3-Sulfopyruvate + L-Glutamate (R02433, EC 2.6.1.1). Catalysed by aspartate aminotransferase: MT1_3938.
L-Serine => Dehydroalanine. L-Serine <=> Dehydroalanine + H2O (R00590, EC 4.3.1.17). Catalysed by L-serine dehydratase: MT1_3933.
O-Phospho-L-serine <=> 3-Phosphonooxypyruvate. O-Phospho-L-serine + 2-Oxoglutarate <=> 3-Phosphonooxypyruvate + L-Glutamate (R04173, EC 2.6.1.52). Catalysed by phosphoserine aminotransferase: MT1_2399, MT1_2697.
3-Phosphonooxypyruvate <=> 3-Phospho-D-glycerate. 3-Phospho-D-glycerate + NAD+ <=> 3-Phosphonooxypyruvate + NADH + H+ (R01513, EC 1.1.1.95). Catalysed by D-3-phosphoglycerate dehydrogenase / 2-oxoglutarate reductase: MT1_4433.
O-Phospho-L-serine => L-Cysteine. O-Phospho-L-serine + Hydrogen sulfide <=> L-Cysteine + Orthophosphate (R07274, EC 2.5.1.47). Catalysed by cysteine synthase: MT1_2806.
O-Acetyl-L-serine => S-Sulfo-L-cysteine. O-Acetyl-L-serine + Thiosulfate <=> S-Sulfo-L-cysteine + Acetate (R03132, EC 2.5.1.144). Catalysed by S-sulfo-L-cysteine synthase (O-acetyl-L-serine-dependent): MT1_1720.

Modules complete in this genome:
Cysteine biosynthesis, serine => cysteine (M00021)
Methionine salvage pathway (M00034)
